# De Novo Triacylglycerol Biosynthesis TG(a-25:0/a-15:0/i-17:0) (SMP0103510, PW104550)

Organism: Mus musculus
Category: Metabolic

## Summary
A triglyceride (TG, triacylglycerol, TAG, or triacylglyceride) is an ester derived from glycerol and three fatty acids. Triglycerides are the main constituents of body fat in humans and other animals, as well as vegetable fat. They are also present in the blood to enable the bidirectional transference of adipose fat and blood glucose from the liver, and are a major component of human skin oils (Wikipedia). De novo biosynthesis of triglycerides is also known as the phosphatidic acid pathway, and it is mainly associated with the liver and adipose tissue. All membrane-localized enzymes are coloured dark green in the image. First, dihydroxyacetone phosphate (or glycerone phosphate) from glycolysis is used by the cytosolic enzyme glycerol-3-phosphate dehydrogenase [NAD(+)] to synthesize sn-glycerol 3-phosphate. Second, the mitochondrial outer membrane enzyme glycerol-3-phosphate acyltransferase esterifies an acyl-group to the sn-1 position of sn-glycerol 3-phosphate to form 1-acyl-sn-glycerol 3-phosphate (lysophosphatidic acid or LPA). The next three steps are localized to the endoplasmic reticulum membrane. The enzyme 1-acyl-sn-glycerol-3-phosphate acyltransferase converts LPA into phosphatidic acid (1,2-diacyl-sn-glycerol 3-phosphate) by esterifying an acyl-group to the sn-2 position of the glycerol backbone. Next, magnesium-dependent phosphatidate phosphatase catalyzes the conversion of phosphatidic acid into diacylglycerol. Last, the enzyme diacylglycerol O-acyltransferase synthesizes triacylglycerol from diacylglycerol and a fatty acyl-CoA.

## Proteins
Diacylglycerol O-acyltransferase 1 (Dgat1, Q9Z2A7); Glycerol-3-phosphate acyltransferase 1, mitochondrial (Gpam, Q61586); Phosphatidate phosphatase LPIN1 (Lpin1, Q91ZP3); 1-acyl-sn-glycerol-3-phosphate acyltransferase beta (Agpat2, Q8K3K7); Glycerol-3-phosphate dehydrogenase [NAD(+)], cytoplasmic (Gpd1, P13707)

## Metabolites
Anteisopentacosanoyl-CoA; Anteisopentadecanoyl-CoA; Coenzyme A; DG(a-25:0/a-15:0/0:0); Dihydroxyacetone phosphate; Glycerol 3-phosphate; Hydrogen Ion; Isoheptadecanoyl-CoA; LPA(a-25:0/0:0); NAD; NADH; PA(a-25:0/a-15:0); Phosphate; TG(a-25:0/a-15:0/i-17:0); Water

## Reactions and transport
1. NADH + Dihydroxyacetone phosphate + Hydrogen Ion => NAD + Glycerol 3-phosphate; catalyst: Glycerol-3-phosphate dehydrogenase [NAD(+)], cytoplasmic (Gpd1)
2. Anteisopentacosanoyl-CoA + Glycerol 3-phosphate => Coenzyme A + LPA(a-25:0/0:0); catalyst: Glycerol-3-phosphate acyltransferase 1, mitochondrial (Gpam)
3. Transport: LPA(a-25:0/0:0) [Mitochondrial Outer Membrane] => LPA(a-25:0/0:0) [Endoplasmic Reticulum Membrane]
4. LPA(a-25:0/0:0) + Anteisopentadecanoyl-CoA => Coenzyme A + PA(a-25:0/a-15:0); catalyst: 1-acyl-sn-glycerol-3-phosphate acyltransferase beta (Agpat2)
5. Water + PA(a-25:0/a-15:0) => DG(a-25:0/a-15:0/0:0) + Phosphate; catalyst: Phosphatidate phosphatase LPIN1 (Lpin1)
6. Isoheptadecanoyl-CoA + DG(a-25:0/a-15:0/0:0) => Coenzyme A + TG(a-25:0/a-15:0/i-17:0); catalyst: Diacylglycerol O-acyltransferase 1 (Dgat1)

## Linked pathways
Glycolysis via Dihydroxyacetone phosphate